Organism: Rattus norvegicus
Category: Metabolic
Propagated by homology from PW020430

Summary:
A triglyceride (TG, triacylglycerol, TAG, or triacylglyceride) is an ester derived from glycerol and three fatty acids. Triglycerides are the main constituents of body fat in humans and other animals, as well as vegetable fat. They are also present in the blood to enable the bidirectional transference of adipose fat and blood glucose from the liver, and are a major component of human skin oils. (Wikipedia) De novo biosynthesis of triglycerides is also known as the phosphatidic acid pathway, and it is mainly associated with the liver and adipose tissue. All membrane-localized enzymes are coloured dark green in the image. First, dihydroxyacetone phosphate (or glycerone phosphate) from glycolysis is used by the cytosolic enzyme glycerol-3-phosphate dehydrogenase [NAD(+)] to synthesize sn-glycerol 3-phosphate. Second, the mitochondrial outer membrane enzyme glycerol-3-phosphate acyltransferase esterifies an acyl-group to the sn-1 position of sn-glycerol 3-phosphate to form 1-acyl-sn-glycerol 3-phosphate (lysophosphatidic acid or LPA). The next three steps are localized to the endoplasmic reticulum membrane. The enzyme 1-acyl-sn-glycerol-3-phosphate acyltransferase converts LPA into phosphatidic acid (1,2-diacyl-sn-glycerol 3-phosphate) by esterifying an acyl-group to the sn-2 position of the glycerol backbone. Next, magnesium-dependent phosphatidate phosphatase catalyzes the conversion of phosphatidic acid into diacylglycerol. Last, the enzyme diacylglycerol O-acyltransferase synthesizes triacylglycerol from diacylglycerol and a fatty acyl-CoA.

Proteins:
Glycerol-3-phosphate dehydrogenase [NAD(+)], cytoplasmic (Gpd1, Q5I0F4)

Metabolites:
Coenzyme A; DG(22:0/18:0/0:0); Dihydroxyacetone phosphate; Docosanoyl-CoA; Glycerol 3-phosphate; Hydrogen Ion; LysoPA(22:0/0:0); NAD; NADH; PA(22:0/18:0); Phosphate; Stearoyl-CoA; TG(22:0/18:0/18:3(6Z,9Z,12Z)); Water; γ-Linolenoyl-CoA

Reactions among these elements:
1. Dihydroxyacetone phosphate + NADH => Glycerol 3-phosphate + NAD; catalysed by Glycerol-3-phosphate dehydrogenase [NAD(+)], cytoplasmic
2. Docosanoyl-CoA + Glycerol 3-phosphate => Coenzyme A + LysoPA(22:0/0:0); catalysed by Glycerol-3-phosphate acyltransferase (Gpat2)
3. LysoPA(22:0/0:0) + Stearoyl-CoA => Coenzyme A + PA(22:0/18:0); catalysed by 1-Acyl-sn-glycerol-3-phosphate acyltransferase
4. PA(22:0/18:0) + Water => DG(22:0/18:0/0:0) + Phosphate; catalysed by Phosphatidate phosphatase
5. DG(22:0/18:0/0:0) + γ-Linolenoyl-CoA => TG(22:0/18:0/18:3(6Z,9Z,12Z)) + Coenzyme A; catalysed by Diacylglycerol O-acyltransferase

Pathway: De Novo Triacylglycerol Biosynthesis TG(22:0/18:0/18:3(6Z,9Z,12Z)) (PW171087)